One subsystem of PSTv1 (gregmedlock/psy_recon), a genome-scale metabolic model of an organism or community that the file does not name: 7 reactions and 7 genes.
The model file names no subsystems; reactions are grouped by the subsystem or pathway that their identifiers have in BiGG, VMH, KEGG or MetaCyc, so a group may be only a fragment of its pathway.

1. ATP:pyruvate 2-O-phosphotransferase, EC 2.7.1.40
   ATP + Pyruvate <-> ADP + Phosphoenolpyruvate + H+  (cytosol)
   Genes: PSPTO_4337

2. 2-phospho-D-glycerate hydro-lyase (phosphoenolpyruvate-forming), EC 4.2.1.11
   2-Phospho-D-glycerate <-> H2O + Phosphoenolpyruvate  (cytosol)
   Genes: PSPTO_1554

3. 2-Phospho-D-glycerate 2,3-phosphomutase, EC 5.4.2.1, 5.4.2.11, 5.4.2.12
   2-Phospho-D-glycerate <-> 3-Phosphoglycerate  (cytosol)
   Genes: PSPTO_5327

4. ATP:3-phospho-D-glycerate 1-phosphotransferase, EC 2.7.2.3
   3-Phosphoglycerate + ATP <-> 1,3-Bisphospho-D-glycerate + ADP  (cytosol)
   Genes: PSPTO_0387

5. D-Glyceraldehyde-3-phosphate:NAD+ oxidoreductase(phosphorylating), EC 1.2.1.12, 1.2.1.59
   NAD + Phosphate + Glyceraldehyde3-phosphate <-> NADH + H+ + 1,3-Bisphospho-D-glycerate  (cytosol)
   Genes: PSPTO_1287

6. Acetaldehyde:NAD+ oxidoreductase, EC 1.2.1.3, 1.2.1.5
   Acetaldehyde + H2O + NAD -> NADH + Acetate + 2 H+  (cytosol)
   Genes: PSPTO_0728

7. alpha-D-Glucose 1-phosphate 1,6-phosphomutase, EC 5.4.2.2, 5.4.2.5
   Glucose-1-phosphate <-> D-glucose-6-phosphate  (cytosol)
   Genes: PSPTO_0083

Subsystem: Glycolysis / Gluconeogenesis